One subsystem of AGORA2 Ruminococcus torques ATCC 27756, a genome-scale metabolic model of Ruminococcus torques ATCC 27756, version 2.01: 6 reactions and 6 genes.

1. N-acetylglutamate synthase, EC 2.3.1.1
   Acetyl-CoA + L-glutamate → N-acetyl-L-glutamate(2-) + Coenzyme A + proton  (cytosol)
   Genes: 411460.6.630_2.peg or 411460.6.636_19_1.peg or 411460.6.636_19_1.peg

2. Acetylornithine deacetylase, reversible, EC 3.5.1.14, 3.5.1.16
   N(2)-acetyl-L-ornithine + Water ⇌ Acetate + Ornithine  (cytosol)
   Genes: 411460.6.638_8.peg

3. ornithine carbamoyltransferase, EC 2.1.3.3
   Carbamoyl phosphate + Ornithine ⇌ L-citrulline + proton + hydrogenphosphate  (cytosol)
   Genes: 411460.6.1832_21.peg

4. Ornithine Decarboxylase, EC 4.1.1.17
   proton + Ornithine → Carbon dioxide + Putrescine  (cytosol)
   Genes: 411460.6.peg.965

5. N-acetyl-g-glutamyl-phosphate reductase, EC 1.2.1.38
   2-acetamido-5-oxopentanoate + Nicotinamide adenine dinucleotide phosphate + hydrogenphosphate ⇌ N-acetyl-L-gamma-glutamyl phosphate(3-) + proton + Nicotinamide adenine dinucleotide phosphate - reduced  (cytosol)
   Genes: 411460.6.637_5.peg

6. L-Glutamate 5-Semialdehyde Dehydratase (Spontaneous)
   L-Glutamate 5-semialdehyde → 1-Pyrroline-5-carboxylate + Water + proton  (cytosol)

Subsystem: Urea cycle